AGORA2 Staphylococcus aureus subsp aureus CIG1233: Beta-alanine metabolism
Organism: Staphylococcus aureus subsp aureus CIG1233
4 reactions and 3 genes.

1. Aminobutyraldehyde Dehydrogenase (ABUTD), EC 1.2.1.-, 1.2.1.19, 1.2.1.3
   4-Aminobutanal + H2O + NAD+ -> 4-Aminobutanoate + 2 H+ + NADH  (cytosol)
   Genes: DH53_RS17520 or DH53_RS18295

2. 4-Aminobutyraldehyde:nad[c]+ oxidoreductase (ABUTR), EC 1.2.1.3
   4-Aminobutanal + H2O + NADP+ <-> 4-Aminobutanoate + 2 H+ + NADPH  (cytosol)
   Genes: DH53_RS18295 or DH53_RS17520

3. Aspartate 1-Decarboxylase (ASP1DC), EC 4.1.1.11, 4.1.1.15
   L-aspartate + H+ -> beta-alanine + CO2  (cytosol)
   Genes: 931447.3.424.peg

4. Beta-Aminopropion Aldehyde:NAD+ Oxidoreductase (BAMPPALDOX)
   beta-Aminopropion aldehyde + H2O + NAD+ -> beta-alanine + 2 H+ + NADH  (cytosol)
   Genes: DH53_RS18295 or DH53_RS17520